One subsystem of Path2Models BMID000000141376, a genome-scale metabolic model of Phenylobacterium zucineum (strain HLK1): 1 reaction and 1 gene.
The model assigns no subsystems; reactions are grouped by the KEGG pathway of their KEGG reaction, so a group may be only a fragment of its pathway. Arrows are two-way because the pipeline did not curate directions.

1. FMNH2:NAD+ oxidoreductase, EC 1.5.1.-, 1.5.1.29, 1.5.1.39, 1.5.1.41, 1.5.1.42
   2 H(+) + NADH(2-) + flavin mononucleotide ⇌ FMNH2 + NAD(+)  (intracellular)
   Genes: PHZ_c3297

Subsystem: Biosynthesis of type II polyketide products